One subsystem of The Consensus Genome-Scale Metabolic Model of Yeast (vttresearch/Comp2GPR), a genome-scale metabolic model of Saccharomyces cerevisiae S288C: 472 reactions and 32 genes (part 4 of 4).

reaction | equation | compartment | EC | gene rule | PMID
PS decarboxylase (1-16:1, 2-18:1), vacuolar membrane | phosphatidyl-L-serine (1-16:1, 2-18:1) → carbon dioxide + phosphatidylethanolamine (1-16:1, 2-18:1) | vacuolar membrane | 4.1.1.65 | PSD2 | 22345606
PS decarboxylase (1-18:0, 2-18:1), vacuolar membrane | phosphatidyl-L-serine (1-18:0, 2-18:1) → carbon dioxide + phosphatidylethanolamine (1-18:0, 2-18:1) | vacuolar membrane | 4.1.1.65 | PSD2 | 22345606
PS decarboxylase (1-18:1, 2-18:1), vacuolar membrane | phosphatidyl-L-serine (1-18:1, 2-18:1) → carbon dioxide + phosphatidylethanolamine (1-18:1, 2-18:1) | vacuolar membrane | 4.1.1.65 | PSD2 | 22345606
DAG kinase (1-16:0, 2-16:1), ER membrane | H+ + diglyceride (1-16:0, 2-16:1) + CTP → phosphatidate (1-16:0, 2-16:1) + CDP | endoplasmic reticulum membrane | 2.7.1.174 | DGK1 | 22345606
CDP-diacylglycerol synthase (1-16:0, 2-16:1), ER membrane | H+ + phosphatidate (1-16:0, 2-16:1) + CTP ⇌ diphosphate + CDP-diacylglycerol (1-16:0, 2-16:1) | endoplasmic reticulum membrane | 2.7.7.41 | CDS1 | 22345606
PS synthase (1-16:0, 2-16:1), ER membrane | CDP-diacylglycerol (1-16:0, 2-16:1) + L-serine → 2 H+ + CMP + phosphatidyl-L-serine (1-16:0, 2-16:1) | endoplasmic reticulum membrane | 2.7.8.8 | CHO1 | 22345606
DAG kinase (1-16:1, 2-16:1), ER membrane | H+ + diglyceride (1-16:1, 2-16:1) + CTP → phosphatidate (1-16:1, 2-16:1) + CDP | endoplasmic reticulum membrane | 2.7.1.174 | DGK1 | 22345606
CDP-diacylglycerol synthase (1-16:1, 2-16:1), ER membrane | H+ + phosphatidate (1-16:1, 2-16:1) + CTP ⇌ diphosphate + CDP-diacylglycerol (1-16:1, 2-16:1) | endoplasmic reticulum membrane | 2.7.7.41 | CDS1 | 22345606
PS synthase (1-16:1, 2-16:1), ER membrane | CDP-diacylglycerol (1-16:1, 2-16:1) + L-serine → 2 H+ + CMP + phosphatidyl-L-serine (1-16:1, 2-16:1) | endoplasmic reticulum membrane | 2.7.8.8 | CHO1 | 22345606
DAG kinase (1-18:0, 2-16:1), ER membrane | H+ + diglyceride (1-18:0, 2-16:1) + CTP → phosphatidate (1-18:0, 2-16:1) + CDP | endoplasmic reticulum membrane | 2.7.1.174 | DGK1 | 22345606
CDP-diacylglycerol synthase (1-18:0, 2-16:1), ER membrane | H+ + phosphatidate (1-18:0, 2-16:1) + CTP ⇌ diphosphate + CDP-diacylglycerol (1-18:0, 2-16:1) | endoplasmic reticulum membrane | 2.7.7.41 | CDS1 | 22345606
PS synthase (1-18:0, 2-16:1), ER membrane | CDP-diacylglycerol (1-18:0, 2-16:1) + L-serine → 2 H+ + CMP + phosphatidyl-L-serine (1-18:0, 2-16:1) | endoplasmic reticulum membrane | 2.7.8.8 | CHO1 | 22345606
DAG kinase (1-18:1, 2-16:1), ER membrane | H+ + diglyceride (1-18:1, 2-16:1) + CTP → phosphatidate (1-18:1, 2-16:1) + CDP | endoplasmic reticulum membrane | 2.7.1.174 | DGK1 | 22345606
CDP-diacylglycerol synthase (1-18:1, 2-16:1), ER membrane | H+ + phosphatidate (1-18:1, 2-16:1) + CTP ⇌ diphosphate + CDP-diacylglycerol (1-18:1, 2-16:1) | endoplasmic reticulum membrane | 2.7.7.41 | CDS1 | 22345606
PS synthase (1-18:1, 2-16:1), ER membrane | CDP-diacylglycerol (1-18:1, 2-16:1) + L-serine → 2 H+ + CMP + phosphatidyl-L-serine (1-18:1, 2-16:1) | endoplasmic reticulum membrane | 2.7.8.8 | CHO1 | 22345606
DAG kinase (1-16:0, 2-18:1), ER membrane | H+ + diglyceride (1-16:0, 2-18:1) + CTP → phosphatidate (1-16:0, 2-18:1) + CDP | endoplasmic reticulum membrane | 2.7.1.174 | DGK1 | 22345606
CDP-diacylglycerol synthase (1-16:0, 2-18:1), ER membrane | H+ + phosphatidate (1-16:0, 2-18:1) + CTP ⇌ diphosphate + CDP-diacylglycerol (1-16:0, 2-18:1) | endoplasmic reticulum membrane | 2.7.7.41 | CDS1 | 22345606
PS synthase (1-16:0, 2-18:1), ER membrane | CDP-diacylglycerol (1-16:0, 2-18:1) + L-serine → 2 H+ + CMP + phosphatidyl-L-serine (1-16:0, 2-18:1) | endoplasmic reticulum membrane | 2.7.8.8 | CHO1 | 22345606
DAG kinase (1-16:1, 2-18:1), ER membrane | H+ + diglyceride (1-16:1, 2-18:1) + CTP → phosphatidate (1-16:1, 2-18:1) + CDP | endoplasmic reticulum membrane | 2.7.1.174 | DGK1 | 22345606
CDP-diacylglycerol synthase (1-16:1, 2-18:1), ER membrane | H+ + phosphatidate (1-16:1, 2-18:1) + CTP ⇌ diphosphate + CDP-diacylglycerol (1-16:1, 2-18:1) | endoplasmic reticulum membrane | 2.7.7.41 | CDS1 | 22345606
PS synthase (1-16:1, 2-18:1), ER membrane | CDP-diacylglycerol (1-16:1, 2-18:1) + L-serine → 2 H+ + CMP + phosphatidyl-L-serine (1-16:1, 2-18:1) | endoplasmic reticulum membrane | 2.7.8.8 | CHO1 | 22345606
DAG kinase (1-18:0, 2-18:1), ER membrane | H+ + diglyceride (1-18:0, 2-18:1) + CTP → phosphatidate (1-18:0, 2-18:1) + CDP | endoplasmic reticulum membrane | 2.7.1.174 | DGK1 | 22345606
CDP-diacylglycerol synthase (1-18:0, 2-18:1), ER membrane | H+ + phosphatidate (1-18:0, 2-18:1) + CTP ⇌ diphosphate + CDP-diacylglycerol (1-18:0, 2-18:1) | endoplasmic reticulum membrane | 2.7.7.41 | CDS1 | 22345606
PS synthase (1-18:0, 2-18:1), ER membrane | CDP-diacylglycerol (1-18:0, 2-18:1) + L-serine → 2 H+ + CMP + phosphatidyl-L-serine (1-18:0, 2-18:1) | endoplasmic reticulum membrane | 2.7.8.8 | CHO1 | 22345606
DAG kinase (1-18:1, 2-18:1), ER membrane | H+ + diglyceride (1-18:1, 2-18:1) + CTP → phosphatidate (1-18:1, 2-18:1) + CDP | endoplasmic reticulum membrane | 2.7.1.174 | DGK1 | 22345606
CDP-diacylglycerol synthase (1-18:1, 2-18:1), ER membrane | H+ + phosphatidate (1-18:1, 2-18:1) + CTP ⇌ diphosphate + CDP-diacylglycerol (1-18:1, 2-18:1) | endoplasmic reticulum membrane | 2.7.7.41 | CDS1 | 22345606
PS synthase (1-18:1, 2-18:1), ER membrane | CDP-diacylglycerol (1-18:1, 2-18:1) + L-serine → 2 H+ + CMP + phosphatidyl-L-serine (1-18:1, 2-18:1) | endoplasmic reticulum membrane | 2.7.8.8 | CHO1 | 22345606
ethanolaminephosphotransferase (1-16:0, 2-16:1), ER membrane | diglyceride (1-16:0, 2-16:1) + CDP-ethanolamine → H+ + CMP + phosphatidylethanolamine (1-16:0, 2-16:1) | endoplasmic reticulum membrane | 2.7.8.1, 2.7.8.2 | EPT1 | 22345606
PE methyltransferase (1-16:0, 2-16:1), ER membrane | phosphatidylethanolamine (1-16:0, 2-16:1) + S-adenosyl-L-methionine → H+ + S-adenosyl-L-homocysteine + phosphatidyl-N-methylethanolamine (1-16:0, 2-16:1) | endoplasmic reticulum membrane | 2.1.1.17, 2.1.1.71 | CHO2 | 22345606
phosphatidyl-N-methylethanolamine methyltransferase (1-16:0, 2-16:1), ER membrane | S-adenosyl-L-methionine + phosphatidyl-N-methylethanolamine (1-16:0, 2-16:1) → H+ + S-adenosyl-L-homocysteine + phosphatidyl-N,N-dimethylethanolamine (1-16:0, 2-16:1) | endoplasmic reticulum membrane | 2.1.1.17, 2.1.1.71 | OPI3 | 22345606
phosphatidyl-N,N-dimethylethanolamine methyltransferase (1-16:0, 2-16:1), ER membrane | S-adenosyl-L-methionine + phosphatidyl-N,N-dimethylethanolamine (1-16:0, 2-16:1) → H+ + S-adenosyl-L-homocysteine + phosphatidylcholine (1-16:0, 2-16:1) | endoplasmic reticulum membrane | 2.1.1.17, 2.1.1.71 | OPI3 | 22345606
PC phospholipase B (1-16:0, 2-16:1), ER membrane | H2O + phosphatidylcholine (1-16:0, 2-16:1) → H+ + palmitoleate + 1-acylglycerophosphocholine (16:0) | endoplasmic reticulum membrane | 3.1.1.5 | NTE1 | 22345606
LPC phospholipase B (16:0), ER membrane | H2O + 1-acylglycerophosphocholine (16:0) → H+ + palmitate + sn-glycero-3-phosphocholine | endoplasmic reticulum membrane | 3.1.1.5 | NTE1 | 22345606
ethanolaminephosphotransferase (1-16:1, 2-16:1), ER membrane | diglyceride (1-16:1, 2-16:1) + CDP-ethanolamine → H+ + CMP + phosphatidylethanolamine (1-16:1, 2-16:1) | endoplasmic reticulum membrane | 2.7.8.1, 2.7.8.2 | EPT1 | 22345606
PE methyltransferase (1-16:1, 2-16:1), ER membrane | S-adenosyl-L-methionine + phosphatidylethanolamine (1-16:1, 2-16:1) → H+ + S-adenosyl-L-homocysteine + phosphatidyl-N-methylethanolamine (1-16:1, 2-16:1) | endoplasmic reticulum membrane | 2.1.1.17, 2.1.1.71 | CHO2 | 22345606
phosphatidyl-N-methylethanolamine methyltransferase (1-16:1, 2-16:1), ER membrane | S-adenosyl-L-methionine + phosphatidyl-N-methylethanolamine (1-16:1, 2-16:1) → H+ + S-adenosyl-L-homocysteine + phosphatidyl-N,N-dimethylethanolamine (1-16:1, 2-16:1) | endoplasmic reticulum membrane | 2.1.1.17, 2.1.1.71 | OPI3 | 22345606
phosphatidyl-N,N-dimethylethanolamine methyltransferase (1-16:1, 2-16:1), ER membrane | S-adenosyl-L-methionine + phosphatidyl-N,N-dimethylethanolamine (1-16:1, 2-16:1) → H+ + S-adenosyl-L-homocysteine + phosphatidylcholine (1-16:1, 2-16:1) | endoplasmic reticulum membrane | 2.1.1.17, 2.1.1.71 | OPI3 | 22345606
PC phospholipase B (1-16:1, 2-16:1), ER membrane | H2O + phosphatidylcholine (1-16:1, 2-16:1) → H+ + palmitoleate + 1-acylglycerophosphocholine (16:1) | endoplasmic reticulum membrane | 3.1.1.5 | NTE1 | 22345606
LPC phospholipase B (16:1), ER membrane | H2O + 1-acylglycerophosphocholine (16:1) → H+ + palmitoleate + sn-glycero-3-phosphocholine | endoplasmic reticulum membrane | 3.1.1.5 | NTE1 | 22345606
ethanolaminephosphotransferase (1-18:0, 2-16:1), ER membrane | diglyceride (1-18:0, 2-16:1) + CDP-ethanolamine → H+ + CMP + phosphatidylethanolamine (1-18:0, 2-16:1) | endoplasmic reticulum membrane | 2.7.8.1, 2.7.8.2 | EPT1 | 22345606
PE methyltransferase (1-18:0, 2-16:1), ER membrane | S-adenosyl-L-methionine + phosphatidylethanolamine (1-18:0, 2-16:1) → H+ + S-adenosyl-L-homocysteine + phosphatidyl-N-methylethanolamine (1-18:0, 2-16:1) | endoplasmic reticulum membrane | 2.1.1.17, 2.1.1.71 | CHO2 | 22345606
phosphatidyl-N-methylethanolamine methyltransferase (1-18:0, 2-16:1), ER membrane | S-adenosyl-L-methionine + phosphatidyl-N-methylethanolamine (1-18:0, 2-16:1) → H+ + S-adenosyl-L-homocysteine + phosphatidyl-N,N-dimethylethanolamine (1-18:0, 2-16:1) | endoplasmic reticulum membrane | 2.1.1.17, 2.1.1.71 | OPI3 | 22345606
phosphatidyl-N,N-dimethylethanolamine methyltransferase (1-18:0, 2-16:1), ER membrane | S-adenosyl-L-methionine + phosphatidyl-N,N-dimethylethanolamine (1-18:0, 2-16:1) → H+ + S-adenosyl-L-homocysteine + phosphatidylcholine (1-18:0, 2-16:1) | endoplasmic reticulum membrane | 2.1.1.17, 2.1.1.71 | OPI3 | 22345606
PC phospholipase B (1-18:0, 2-16:1), ER membrane | H2O + phosphatidylcholine (1-18:0, 2-16:1) → H+ + palmitoleate + 1-acylglycerophosphocholine (18:0) | endoplasmic reticulum membrane | 3.1.1.5 | NTE1 | 22345606
LPC phospholipase B (18:0), ER membrane | H2O + 1-acylglycerophosphocholine (18:0) → H+ + stearate + sn-glycero-3-phosphocholine | endoplasmic reticulum membrane | 3.1.1.5 | NTE1 | 22345606
ethanolaminephosphotransferase (1-18:1, 2-16:1), ER membrane | diglyceride (1-18:1, 2-16:1) + CDP-ethanolamine → H+ + CMP + phosphatidylethanolamine (1-18:1, 2-16:1) | endoplasmic reticulum membrane | 2.7.8.1, 2.7.8.2 | EPT1 | 22345606
PE methyltransferase (1-18:1, 2-16:1), ER membrane | S-adenosyl-L-methionine + phosphatidylethanolamine (1-18:1, 2-16:1) → H+ + S-adenosyl-L-homocysteine + phosphatidyl-N-methylethanolamine (1-18:1, 2-16:1) | endoplasmic reticulum membrane | 2.1.1.17, 2.1.1.71 | CHO2 | 22345606
phosphatidyl-N-methylethanolamine methyltransferase (1-18:1, 2-16:1), ER membrane | S-adenosyl-L-methionine + phosphatidyl-N-methylethanolamine (1-18:1, 2-16:1) → H+ + S-adenosyl-L-homocysteine + phosphatidyl-N,N-dimethylethanolamine (1-18:1, 2-16:1) | endoplasmic reticulum membrane | 2.1.1.17, 2.1.1.71 | OPI3 | 22345606
phosphatidyl-N,N-dimethylethanolamine methyltransferase (1-18:1, 2-16:1), ER membrane | S-adenosyl-L-methionine + phosphatidyl-N,N-dimethylethanolamine (1-18:1, 2-16:1) → H+ + S-adenosyl-L-homocysteine + phosphatidylcholine (1-18:1, 2-16:1) | endoplasmic reticulum membrane | 2.1.1.17, 2.1.1.71 | OPI3 | 22345606
PC phospholipase B (1-18:1, 2-16:1), ER membrane | H2O + phosphatidylcholine (1-18:1, 2-16:1) → H+ + palmitoleate + 1-acylglycerophosphocholine (18:1) | endoplasmic reticulum membrane | 3.1.1.5 | NTE1 | 22345606
LPC phospholipase B (18:1), ER membrane | H2O + 1-acylglycerophosphocholine (18:1) → H+ + oleate + sn-glycero-3-phosphocholine | endoplasmic reticulum membrane | 3.1.1.5 | NTE1 | 22345606
ethanolaminephosphotransferase (1-16:0, 2-18:1), ER membrane | diglyceride (1-16:0, 2-18:1) + CDP-ethanolamine → H+ + CMP + phosphatidylethanolamine (1-16:0, 2-18:1) | endoplasmic reticulum membrane | 2.7.8.1, 2.7.8.2 | EPT1 | 22345606
PE methyltransferase (1-16:0, 2-18:1), ER membrane | S-adenosyl-L-methionine + phosphatidylethanolamine (1-16:0, 2-18:1) → H+ + S-adenosyl-L-homocysteine + phosphatidyl-N-methylethanolamine (1-16:0, 2-18:1) | endoplasmic reticulum membrane | 2.1.1.17, 2.1.1.71 | CHO2 | 22345606
phosphatidyl-N-methylethanolamine methyltransferase (1-16:0, 2-18:1), ER membrane | S-adenosyl-L-methionine + phosphatidyl-N-methylethanolamine (1-16:0, 2-18:1) → H+ + S-adenosyl-L-homocysteine + phosphatidyl-N,N-dimethylethanolamine (1-16:0, 2-18:1) | endoplasmic reticulum membrane | 2.1.1.17, 2.1.1.71 | OPI3 | 22345606
phosphatidyl-N,N-dimethylethanolamine methyltransferase (1-16:0, 2-18:1), ER membrane | S-adenosyl-L-methionine + phosphatidyl-N,N-dimethylethanolamine (1-16:0, 2-18:1) → H+ + S-adenosyl-L-homocysteine + phosphatidylcholine (1-16:0, 2-18:1) | endoplasmic reticulum membrane | 2.1.1.17, 2.1.1.71 | OPI3 | 22345606
PC phospholipase B (1-16:0, 2-18:1), ER membrane | H2O + phosphatidylcholine (1-16:0, 2-18:1) → H+ + oleate + 1-acylglycerophosphocholine (16:0) | endoplasmic reticulum membrane | 3.1.1.5 | NTE1 | 22345606
ethanolaminephosphotransferase (1-16:1, 2-18:1), ER membrane | diglyceride (1-16:1, 2-18:1) + CDP-ethanolamine → H+ + CMP + phosphatidylethanolamine (1-16:1, 2-18:1) | endoplasmic reticulum membrane | 2.7.8.1, 2.7.8.2 | EPT1 | 22345606
PE methyltransferase (1-16:1, 2-18:1), ER membrane | S-adenosyl-L-methionine + phosphatidylethanolamine (1-16:1, 2-18:1) → H+ + S-adenosyl-L-homocysteine + phosphatidyl-N-methylethanolamine (1-16:1, 2-18:1) | endoplasmic reticulum membrane | 2.1.1.17, 2.1.1.71 | CHO2 | 22345606
phosphatidyl-N-methylethanolamine methyltransferase (1-16:1, 2-18:1), ER membrane | S-adenosyl-L-methionine + phosphatidyl-N-methylethanolamine (1-16:1, 2-18:1) → H+ + S-adenosyl-L-homocysteine + phosphatidyl-N,N-dimethylethanolamine (1-16:1, 2-18:1) | endoplasmic reticulum membrane | 2.1.1.17, 2.1.1.71 | OPI3 | 22345606
phosphatidyl-N,N-dimethylethanolamine methyltransferase (1-16:1, 2-18:1), ER membrane | S-adenosyl-L-methionine + phosphatidyl-N,N-dimethylethanolamine (1-16:1, 2-18:1) → H+ + S-adenosyl-L-homocysteine + phosphatidylcholine (1-16:1, 2-18:1) | endoplasmic reticulum membrane | 2.1.1.17, 2.1.1.71 | OPI3 | 22345606
PC phospholipase B (1-16:1, 2-18:1), ER membrane | H2O + phosphatidylcholine (1-16:1, 2-18:1) → H+ + oleate + 1-acylglycerophosphocholine (16:1) | endoplasmic reticulum membrane | 3.1.1.5 | NTE1 | 22345606
ethanolaminephosphotransferase (1-18:0, 2-18:1), ER membrane | diglyceride (1-18:0, 2-18:1) + CDP-ethanolamine → H+ + CMP + phosphatidylethanolamine (1-18:0, 2-18:1) | endoplasmic reticulum membrane | 2.7.8.1, 2.7.8.2 | EPT1 | 22345606
PE methyltransferase (1-18:0, 2-18:1), ER membrane | S-adenosyl-L-methionine + phosphatidylethanolamine (1-18:0, 2-18:1) → H+ + S-adenosyl-L-homocysteine + phosphatidyl-N-methylethanolamine (1-18:0, 2-18:1) | endoplasmic reticulum membrane | 2.1.1.17, 2.1.1.71 | CHO2 | 22345606
phosphatidyl-N-methylethanolamine methyltransferase (1-18:0, 2-18:1), ER membrane | S-adenosyl-L-methionine + phosphatidyl-N-methylethanolamine (1-18:0, 2-18:1) → H+ + S-adenosyl-L-homocysteine + phosphatidyl-N,N-dimethylethanolamine (1-18:0, 2-18:1) | endoplasmic reticulum membrane | 2.1.1.17, 2.1.1.71 | OPI3 | 22345606
phosphatidyl-N,N-dimethylethanolamine methyltransferase (1-18:0, 2-18:1), ER membrane | S-adenosyl-L-methionine + phosphatidyl-N,N-dimethylethanolamine (1-18:0, 2-18:1) → H+ + S-adenosyl-L-homocysteine + phosphatidylcholine (1-18:0, 2-18:1) | endoplasmic reticulum membrane | 2.1.1.17, 2.1.1.71 | OPI3 | 22345606
PC phospholipase B (1-18:0, 2-18:1), ER membrane | H2O + phosphatidylcholine (1-18:0, 2-18:1) → H+ + oleate + 1-acylglycerophosphocholine (18:0) | endoplasmic reticulum membrane | 3.1.1.5 | NTE1 | 22345606
ethanolaminephosphotransferase (1-18:1, 2-18:1), ER membrane | diglyceride (1-18:1, 2-18:1) + CDP-ethanolamine → H+ + CMP + phosphatidylethanolamine (1-18:1, 2-18:1) | endoplasmic reticulum membrane | 2.7.8.1, 2.7.8.2 | EPT1 | 22345606
PE methyltransferase (1-18:1, 2-18:1), ER membrane | S-adenosyl-L-methionine + phosphatidylethanolamine (1-18:1, 2-18:1) → H+ + S-adenosyl-L-homocysteine + phosphatidyl-N-methylethanolamine (1-18:1, 2-18:1) | endoplasmic reticulum membrane | 2.1.1.17, 2.1.1.71 | CHO2 | 22345606
phosphatidyl-N-methylethanolamine methyltransferase (1-18:1, 2-18:1), ER membrane | S-adenosyl-L-methionine + phosphatidyl-N-methylethanolamine (1-18:1, 2-18:1) → H+ + S-adenosyl-L-homocysteine + phosphatidyl-N,N-dimethylethanolamine (1-18:1, 2-18:1) | endoplasmic reticulum membrane | 2.1.1.17, 2.1.1.71 | OPI3 | 22345606
phosphatidyl-N,N-dimethylethanolamine methyltransferase (1-18:1, 2-18:1), ER membrane | S-adenosyl-L-methionine + phosphatidyl-N,N-dimethylethanolamine (1-18:1, 2-18:1) → H+ + S-adenosyl-L-homocysteine + phosphatidylcholine (1-18:1, 2-18:1) | endoplasmic reticulum membrane | 2.1.1.17, 2.1.1.71 | OPI3 | 22345606
PC phospholipase B (1-18:1, 2-18:1), ER membrane | H2O + phosphatidylcholine (1-18:1, 2-18:1) → H+ + oleate + 1-acylglycerophosphocholine (18:1) | endoplasmic reticulum membrane | 3.1.1.5 | NTE1 | 22345606
cholinephosphotransferase (1-16:0, 2-16:1), ER membrane | diglyceride (1-16:0, 2-16:1) + CDP-choline → H+ + CMP + phosphatidylcholine (1-16:0, 2-16:1) | endoplasmic reticulum membrane | 2.7.8.1, 2.7.8.2 | EPT1 or CPT1 | 22345606
cholinephosphotransferase (1-16:1, 2-16:1), ER membrane | diglyceride (1-16:1, 2-16:1) + CDP-choline → H+ + CMP + phosphatidylcholine (1-16:1, 2-16:1) | endoplasmic reticulum membrane | 2.7.8.1, 2.7.8.2 | EPT1 or CPT1 | 22345606
cholinephosphotransferase (1-18:0, 2-16:1), ER membrane | diglyceride (1-18:0, 2-16:1) + CDP-choline → H+ + CMP + phosphatidylcholine (1-18:0, 2-16:1) | endoplasmic reticulum membrane | 2.7.8.1, 2.7.8.2 | EPT1 or CPT1 | 22345606
cholinephosphotransferase (1-18:1, 2-16:1), ER membrane | diglyceride (1-18:1, 2-16:1) + CDP-choline → H+ + CMP + phosphatidylcholine (1-18:1, 2-16:1) | endoplasmic reticulum membrane | 2.7.8.1, 2.7.8.2 | EPT1 or CPT1 | 22345606
cholinephosphotransferase (1-16:0, 2-18:1), ER membrane | diglyceride (1-16:0, 2-18:1) + CDP-choline → H+ + CMP + phosphatidylcholine (1-16:0, 2-18:1) | endoplasmic reticulum membrane | 2.7.8.1, 2.7.8.2 | EPT1 or CPT1 | 22345606
cholinephosphotransferase (1-16:1, 2-18:1), ER membrane | diglyceride (1-16:1, 2-18:1) + CDP-choline → H+ + CMP + phosphatidylcholine (1-16:1, 2-18:1) | endoplasmic reticulum membrane | 2.7.8.1, 2.7.8.2 | EPT1 or CPT1 | 22345606
cholinephosphotransferase (1-18:0, 2-18:1), ER membrane | diglyceride (1-18:0, 2-18:1) + CDP-choline → H+ + CMP + phosphatidylcholine (1-18:0, 2-18:1) | endoplasmic reticulum membrane | 2.7.8.1, 2.7.8.2 | EPT1 or CPT1 | 22345606
cholinephosphotransferase (1-18:1, 2-18:1), ER membrane | diglyceride (1-18:1, 2-18:1) + CDP-choline → H+ + CMP + phosphatidylcholine (1-18:1, 2-18:1) | endoplasmic reticulum membrane | 2.7.8.1, 2.7.8.2 | EPT1 or CPT1 | 22345606
PC phospholipase B (1-16:0, 2-16:1), cell envelope | phosphatidylcholine (1-16:0, 2-16:1) + H2O → H+ + 1-acylglycerophosphocholine (16:0) + palmitoleate | cell envelope | 3.1.1.5 | PLB1 | 22345606
LPC phospholipase B (16:0), cell envelope | H2O + 1-acylglycerophosphocholine (16:0) → H+ + sn-glycero-3-phosphocholine + palmitate | cell envelope | 3.1.1.5 | PLB1 | 22345606
PC phospholipase B (1-16:1, 2-16:1), cell envelope | H2O + phosphatidylcholine (1-16:1, 2-16:1) → H+ + palmitoleate + 1-acylglycerophosphocholine (16:1) | cell envelope | 3.1.1.5 | PLB1 | 22345606
LPC phospholipase B (16:1), cell envelope | H2O + 1-acylglycerophosphocholine (16:1) → H+ + sn-glycero-3-phosphocholine + palmitoleate | cell envelope | 3.1.1.5 | PLB1 | 22345606
PC phospholipase B (1-18:0, 2-16:1), cell envelope | H2O + phosphatidylcholine (1-18:0, 2-16:1) → H+ + palmitoleate + 1-acylglycerophosphocholine (18:0) | cell envelope | 3.1.1.5 | PLB1 | 22345606
LPC phospholipase B (18:0), cell envelope | H2O + 1-acylglycerophosphocholine (18:0) → H+ + sn-glycero-3-phosphocholine + stearate | cell envelope | 3.1.1.5 | PLB1 | 22345606
PC phospholipase B (1-18:1, 2-16:1), cell envelope | H2O + phosphatidylcholine (1-18:1, 2-16:1) → H+ + palmitoleate + 1-acylglycerophosphocholine (18:1) | cell envelope | 3.1.1.5 | PLB1 | 22345606
LPC phospholipase B (18:1), cell envelope | H2O + 1-acylglycerophosphocholine (18:1) → H+ + sn-glycero-3-phosphocholine + oleate | cell envelope | 3.1.1.5 | PLB1 | 22345606
PC phospholipase B (1-16:0, 2-18:1), cell envelope | H2O + phosphatidylcholine (1-16:0, 2-18:1) → H+ + 1-acylglycerophosphocholine (16:0) + oleate | cell envelope | 3.1.1.5 | PLB1 | 22345606
PC phospholipase B (1-16:1, 2-18:1), cell envelope | H2O + phosphatidylcholine (1-16:1, 2-18:1) → H+ + 1-acylglycerophosphocholine (16:1) + oleate | cell envelope | 3.1.1.5 | PLB1 | 22345606
PC phospholipase B (1-18:0, 2-18:1), cell envelope | H2O + phosphatidylcholine (1-18:0, 2-18:1) → H+ + 1-acylglycerophosphocholine (18:0) + oleate | cell envelope | 3.1.1.5 | PLB1 | 22345606
PC phospholipase B (1-18:1, 2-18:1), cell envelope | H2O + phosphatidylcholine (1-18:1, 2-18:1) → H+ + 1-acylglycerophosphocholine (18:1) + oleate | cell envelope | 3.1.1.5 | PLB1 | 22345606
PE phospholipase B (1-16:0, 2-16:1), cell envelope | H2O + phosphatidylethanolamine (1-16:0, 2-16:1) → H+ + palmitoleate + 1-acylglycerophosphoethanolamine (16:0) | cell envelope | 3.1.1.5 | PLB2 or PLB1 | 22345606
LPE phospholipase B (16:0), cell envelope | H2O + 1-acylglycerophosphoethanolamine (16:0) → H+ + palmitate + sn-glycero-3-phosphoethanolamine | cell envelope | 3.1.1.5 | PLB2 or PLB1 | 22345606
PE phospholipase B (1-16:1, 2-16:1), cell envelope | H2O + phosphatidylethanolamine (1-16:1, 2-16:1) → H+ + palmitoleate + 1-acylglycerophosphoethanolamine (16:1) | cell envelope | 3.1.1.5 | PLB2 or PLB1 | 22345606
LPE phospholipase B (16:1), cell envelope | H2O + 1-acylglycerophosphoethanolamine (16:1) → H+ + palmitoleate + sn-glycero-3-phosphoethanolamine | cell envelope | 3.1.1.5 | PLB2 or PLB1 | 22345606
PE phospholipase B (1-18:0, 2-16:1), cell envelope | H2O + phosphatidylethanolamine (1-18:0, 2-16:1) → H+ + palmitoleate + 1-acylglycerophosphoethanolamine (18:0) | cell envelope | 3.1.1.5 | PLB2 or PLB1 | 22345606
LPE phospholipase B (18:0), cell envelope | H2O + 1-acylglycerophosphoethanolamine (18:0) → H+ + stearate + sn-glycero-3-phosphoethanolamine | cell envelope | 3.1.1.5 | PLB2 or PLB1 | 22345606
PE phospholipase B (1-18:1, 2-16:1), cell envelope | H2O + phosphatidylethanolamine (1-18:1, 2-16:1) → H+ + palmitoleate + 1-acylglycerophosphoethanolamine (18:1) | cell envelope | 3.1.1.5 | PLB2 or PLB1 | 22345606
LPE phospholipase B (18:1), cell envelope | H2O + 1-acylglycerophosphoethanolamine (18:1) → H+ + oleate + sn-glycero-3-phosphoethanolamine | cell envelope | 3.1.1.5 | PLB2 or PLB1 | 22345606
PE phospholipase B (1-16:0, 2-18:1), cell envelope | H2O + phosphatidylethanolamine (1-16:0, 2-18:1) → H+ + oleate + 1-acylglycerophosphoethanolamine (16:0) | cell envelope | 3.1.1.5 | PLB2 or PLB1 | 22345606
PE phospholipase B (1-16:1, 2-18:1), cell envelope | H2O + phosphatidylethanolamine (1-16:1, 2-18:1) → H+ + oleate + 1-acylglycerophosphoethanolamine (16:1) | cell envelope | 3.1.1.5 | PLB2 or PLB1 | 22345606
PE phospholipase B (1-18:0, 2-18:1), cell envelope | H2O + phosphatidylethanolamine (1-18:0, 2-18:1) → H+ + oleate + 1-acylglycerophosphoethanolamine (18:0) | cell envelope | 3.1.1.5 | PLB2 or PLB1 | 22345606
PE phospholipase B (1-18:1, 2-18:1), cell envelope | H2O + phosphatidylethanolamine (1-18:1, 2-18:1) → H+ + oleate + 1-acylglycerophosphoethanolamine (18:1) | cell envelope | 3.1.1.5 | PLB2 or PLB1 | 22345606
PS phospholipase B (1-16:0, 2-16:1), cell envelope | H2O + phosphatidyl-L-serine (1-16:0, 2-16:1) → H+ + palmitoleate + 1-acylglycerophosphoserine (16:0) | cell envelope | 3.1.1.5 | PLB2 or PLB3 | 22345606
LPS phospholipase B (16:0), cell envelope | H2O + 1-acylglycerophosphoserine (16:0) → H+ + palmitate + sn-glycero-3-phosphoserine | cell envelope | 3.1.1.5 | PLB2 or PLB3 | 22345606
PS phospholipase B (1-16:1, 2-16:1), cell envelope | H2O + phosphatidyl-L-serine (1-16:1, 2-16:1) → H+ + palmitoleate + 1-acylglycerophosphoserine (16:1) | cell envelope | 3.1.1.5 | PLB2 or PLB3 | 22345606
LPS phospholipase B (16:1), cell envelope | H2O + 1-acylglycerophosphoserine (16:1) → H+ + palmitoleate + sn-glycero-3-phosphoserine | cell envelope | 3.1.1.5 | PLB2 or PLB3 | 22345606
PS phospholipase B (1-18:0, 2-16:1), cell envelope | H2O + phosphatidyl-L-serine (1-18:0, 2-16:1) → H+ + palmitoleate + 1-acylglycerophosphoserine (18:0) | cell envelope | 3.1.1.5 | PLB2 or PLB3 | 22345606
LPS phospholipase B (18:0), cell envelope | H2O + 1-acylglycerophosphoserine (18:0) → H+ + stearate + sn-glycero-3-phosphoserine | cell envelope | 3.1.1.5 | PLB2 or PLB3 | 22345606
PS phospholipase B (1-18:1, 2-16:1), cell envelope | H2O + phosphatidyl-L-serine (1-18:1, 2-16:1) → H+ + palmitoleate + 1-acylglycerophosphoserine (18:1) | cell envelope | 3.1.1.5 | PLB2 or PLB3 | 22345606
LPS phospholipase B (18:1), cell envelope | H2O + 1-acylglycerophosphoserine (18:1) → H+ + oleate + sn-glycero-3-phosphoserine | cell envelope | 3.1.1.5 | PLB2 or PLB3 | 22345606
PS phospholipase B (1-16:0, 2-18:1), cell envelope | H2O + phosphatidyl-L-serine (1-16:0, 2-18:1) → H+ + oleate + 1-acylglycerophosphoserine (16:0) | cell envelope | 3.1.1.5 | PLB2 or PLB3 | 22345606
PS phospholipase B (1-16:1, 2-18:1), cell envelope | H2O + phosphatidyl-L-serine (1-16:1, 2-18:1) → H+ + oleate + 1-acylglycerophosphoserine (16:1) | cell envelope | 3.1.1.5 | PLB2 or PLB3 | 22345606
PS phospholipase B (1-18:0, 2-18:1), cell envelope | H2O + phosphatidyl-L-serine (1-18:0, 2-18:1) → H+ + oleate + 1-acylglycerophosphoserine (18:0) | cell envelope | 3.1.1.5 | PLB2 or PLB3 | 22345606
PS phospholipase B (1-18:1, 2-18:1), cell envelope | H2O + phosphatidyl-L-serine (1-18:1, 2-18:1) → H+ + oleate + 1-acylglycerophosphoserine (18:1) | cell envelope | 3.1.1.5 | PLB2 or PLB3 | 22345606
PI phospholipase B (1-16:0, 2-16:1), cell envelope | 1-phosphatidyl-1D-myo-inositol (1-16:0, 2-16:1) + H2O → H+ + palmitoleate + 1-acylglycerophosphoinositol (16:0) | cell envelope | 3.1.1.5 | PLB3 | 22345606
LPI phospholipase B (16:0), cell envelope | H2O + 1-acylglycerophosphoinositol (16:0) → 2 H+ + palmitate + 1-(sn-glycero-3-phospho)-1D-myo-inositol | cell envelope | 3.1.1.5 | PLB3 | 22345606
PI phospholipase B (1-16:1, 2-16:1), cell envelope | 1-phosphatidyl-1D-myo-inositol (1-16:1, 2-16:1) + H2O → H+ + palmitoleate + 1-acylglycerophosphoinositol (16:1) | cell envelope | 3.1.1.5 | PLB3 | 22345606
LPI phospholipase B (16:1), cell envelope | H2O + 1-acylglycerophosphoinositol (16:1) → 2 H+ + palmitoleate + 1-(sn-glycero-3-phospho)-1D-myo-inositol | cell envelope | 3.1.1.5 | PLB3 | 22345606
PI phospholipase B (1-18:0, 2-16:1), cell envelope | 1-phosphatidyl-1D-myo-inositol (1-18:0, 2-16:1) + H2O → H+ + palmitoleate + 1-acylglycerophosphoinositol (18:0) | cell envelope | 3.1.1.5 | PLB3 | 22345606
LPI phospholipase B (18:0), cell envelope | H2O + 1-acylglycerophosphoinositol (18:0) → 2 H+ + stearate + 1-(sn-glycero-3-phospho)-1D-myo-inositol | cell envelope | 3.1.1.5 | PLB3 | 22345606
PI phospholipase B (1-18:1, 2-16:1), cell envelope | 1-phosphatidyl-1D-myo-inositol (1-18:1, 2-16:1) + H2O → H+ + palmitoleate + 1-acylglycerophosphoinositol (18:1) | cell envelope | 3.1.1.5 | PLB3 | 22345606
LPI phospholipase B (18:1), cell envelope | H2O + 1-acylglycerophosphoinositol (18:1) → 2 H+ + oleate + 1-(sn-glycero-3-phospho)-1D-myo-inositol | cell envelope | 3.1.1.5 | PLB3 | 22345606
PI phospholipase B (1-16:0, 2-18:1), cell envelope | 1-phosphatidyl-1D-myo-inositol (1-16:0, 2-18:1) + H2O → H+ + oleate + 1-acylglycerophosphoinositol (16:0) | cell envelope | 3.1.1.5 | PLB3 | 22345606
PI phospholipase B (1-16:1, 2-18:1), cell envelope | 1-phosphatidyl-1D-myo-inositol (1-16:1, 2-18:1) + H2O → H+ + oleate + 1-acylglycerophosphoinositol (16:1) | cell envelope | 3.1.1.5 | PLB3 | 22345606
PI phospholipase B (1-18:0, 2-18:1), cell envelope | 1-phosphatidyl-1D-myo-inositol (1-18:0, 2-18:1) + H2O → H+ + oleate + 1-acylglycerophosphoinositol (18:0) | cell envelope | 3.1.1.5 | PLB3 | 22345606
PI phospholipase B (1-18:1, 2-18:1), cell envelope | 1-phosphatidyl-1D-myo-inositol (1-18:1, 2-18:1) + H2O → H+ + oleate + 1-acylglycerophosphoinositol (18:1) | cell envelope | 3.1.1.5 | PLB3 | 22345606
PC phospholipase D (1-16:0, 2-16:1), cell envelope | H+ + phosphatidylcholine (1-16:0, 2-16:1) + H2O → choline + phosphatidate (1-16:0, 2-16:1) | cell envelope | 3.1.4.4 | SPO14 | 22345606
PC phospholipase D (1-16:1, 2-16:1), cell envelope | H+ + H2O + phosphatidylcholine (1-16:1, 2-16:1) → choline + phosphatidate (1-16:1, 2-16:1) | cell envelope | 3.1.4.4 | SPO14 | 22345606
PC phospholipase D (1-18:0, 2-16:1), cell envelope | H+ + H2O + phosphatidylcholine (1-18:0, 2-16:1) → choline + phosphatidate (1-18:0, 2-16:1) | cell envelope | 3.1.4.4 | SPO14 | 22345606
PC phospholipase D (1-18:1, 2-16:1), cell envelope | H+ + H2O + phosphatidylcholine (1-18:1, 2-16:1) → choline + phosphatidate (1-18:1, 2-16:1) | cell envelope | 3.1.4.4 | SPO14 | 22345606
PC phospholipase D (1-16:0, 2-18:1), cell envelope | H+ + H2O + phosphatidylcholine (1-16:0, 2-18:1) → choline + phosphatidate (1-16:0, 2-18:1) | cell envelope | 3.1.4.4 | SPO14 | 22345606
PC phospholipase D (1-16:1, 2-18:1), cell envelope | H+ + H2O + phosphatidylcholine (1-16:1, 2-18:1) → choline + phosphatidate (1-16:1, 2-18:1) | cell envelope | 3.1.4.4 | SPO14 | 22345606
PC phospholipase D (1-18:0, 2-18:1), cell envelope | H+ + H2O + phosphatidylcholine (1-18:0, 2-18:1) → choline + phosphatidate (1-18:0, 2-18:1) | cell envelope | 3.1.4.4 | SPO14 | 22345606
PC phospholipase D (1-18:1, 2-18:1), cell envelope | H+ + H2O + phosphatidylcholine (1-18:1, 2-18:1) → choline + phosphatidate (1-18:1, 2-18:1) | cell envelope | 3.1.4.4 | SPO14 | 22345606
CTP:phosphatidate cytidyltransferase | CTP + H+ + phosphatidate ⇌ diphosphate + CDP-diacylglycerol | mitochondrion | 2.7.7.41 | TAM41 | -
Putative esterase YMR210W (EC 3.1.1.-) | H2O + 1-oleoyl-sn-glycerol → glycerol + H+ + oleate | cytoplasm | 3.1.1.- | MGL2 | -
glycerol-3-phosphate dehydrogenase (fad) | FAD + glycerol 3-phosphate + H+ → dihydroxyacetone phosphate + FADH2 | mitochondrion | 1.1.5.3 | GUT2 | -
glycerol-3-phosphate dehydrogenase (NAD) | dihydroxyacetone phosphate + H+ + NADH → glycerol 3-phosphate + NAD | mitochondrion | 1.1.1.8 | GPD2 | -

Subsystem: Glycerophospholipid metabolism